Cardiolipin Biosynthesis CL(18:1(9Z)/18:0/22:5(4Z,7Z,10Z,13Z,16Z)/22:6(4Z,7Z,10Z,13Z,16Z,19Z)) (SMP0652684)

Organism: Rattus norvegicus
Category: Metabolite Pathway / Metabolic

Summary
Cardiolipin (CL) is an important component of the inner mitochondrial membrane where it constitutes about 20% of the total lipid composition. It is essential for the optimal function of numerous enzymes that are involved in mitochondrial energy metabolism (Wikipedia). Cardiolipin biosynthesis occurs mainly in the mitochondria, but there also exists an alternative synthesis route for CDP-diacylglycerol that takes place in the endoplasmic reticulum. This second route may supplement this pathway. All membrane-localized enzymes are coloured dark green in the image. First, dihydroxyacetone phosphate (or glycerone phosphate) from glycolysis is used by the cytosolic enzyme glycerol-3-phosphate dehydrogenase [NAD(+)] to synthesize sn-glycerol 3-phosphate. Second, the mitochondrial outer membrane enzyme glycerol-3-phosphate acyltransferase esterifies an acyl-group to the sn-1 position of sn-glycerol 3-phosphate to form 1-acyl-sn-glycerol 3-phosphate (lysophosphatidic acid or LPA). Third, the enzyme 1-acyl-sn-glycerol-3-phosphate acyltransferase converts LPA into phosphatidic acid (PA or 1,2-diacyl-sn-glycerol 3-phosphate) by esterifying an acyl-group to the sn-2 position of the glycerol backbone. PA is then transferred to the inner mitochondrial membrane to continue cardiolipin synthesis. Fourth, magnesium-dependent phosphatidate cytidylyltransferase catalyzes the conversion of PA into CDP-diacylglycerol. Fifth, CDP-diacylglycerol--glycerol-3-phosphate 3-phosphatidyltransferase synthesizes phosphatidylglycerophosphate (PGP). Sixth, phosphatidylglycerophosphatase and protein-tyrosine phosphatase dephosphorylates PGP to form phosphatidylglycerol (PG). Last, cardiolipin synthase catalyzes the synthesis of cardiolipin by transferring a phosphatidyl group from a second CDP-diacylglycerol to PG. It requires a divalent metal cation cofactor.

References
PMID 15057822, PMID 22673903, PMID 15489334, PMID 15632090